Methane metabolism - Clostridium sp. MD294
KEGG pathway clod00680
Organism: Clostridium sp. MD294 (Prokaryotes > Bacteria > Clostridia > Clostridium)
Genes are placed on KEGG's reference pathway by orthology. The organism may not use every step.
Only part of this genome's gene assignments is listed here.
Class: Metabolism > Energy metabolism

Methane is metabolized principally by methanotrophs and methanogens in the global carbon cycle. Methanotrophs consume methane as the only source of carbon, while methanogens produce methane as a metabolic byproduct. Methylotrophs, which are microorganisms that can obtain energy for growth by oxidizing one-carbon compounds, such as methanol and methane, are situated between methanotrophs and methanogens. Methanogens can obtain energy for growth by converting a limited number of substrates to methane under anaerobic conditions. Three types of methanogenic pathways are known: CO2 to methane, methanol to methane, and acetate to methane. Methanogens use 2-mercaptoethanesulfonate (CoM; coenzyme M) as the terminal methyl carrier in methanogenesis and have four enzymes for CoM biosynthesis. Coenzyme B-Coenzyme M heterodisulfide reductase (Hdr), requiring for the final reaction steps of methanogenic pathway, is divided into two types: cytoplasmic HdrABC in most methanogens and membrane-bound HdrED in Methanosarcina species. In methanotrophs and methyltrophs methane is oxidized to form formaldehyde, which is at the diverging point for further oxidation to CO2 for energy source and assimilation for biosynthesis. There are three pathways that convert formaldehyde to C2 or C3 compounds: serine pathway, ribulose monophosphate pathway, and xylulose monophosphate pathway. The first two pathways are found in prokaryotes and the third is found in yeast. As a special case of methylotrophs, various amines can be used as carbon sources in trimethylamine metabolism.

## Serine biosynthesis, glycerate-3P => serine (module M00020, complete in this genome)
Step 1: 3-Phospho-D-glycerate => 3-Phosphonooxypyruvate. 3-Phospho-D-glycerate + NAD+ <=> 3-Phosphonooxypyruvate + NADH + H+ (R01513, EC 1.1.1.95). Catalysed by D-3-phosphoglycerate dehydrogenase / 2-oxoglutarate reductase: pdxB (C820_000966), C820_002436.
Step 2: 3-Phosphonooxypyruvate => O-Phospho-L-serine. O-Phospho-L-serine + 2-Oxoglutarate <=> 3-Phosphonooxypyruvate + L-Glutamate (R04173, EC 2.6.1.52). Catalysed by phosphoserine aminotransferase: serC (C820_000965).
Step 3: O-Phospho-L-serine => L-Serine. O-Phospho-L-serine + H2O <=> L-Serine + Orthophosphate (R00582, EC 3.1.3.3). Catalysed by phosphoserine phosphatase: pspA (C820_001599).

## Formaldehyde assimilation, ribulose monophosphate pathway (module M00345, partly present)
Step 1: D-Ribulose 5-phosphate + Formaldehyde => D-arabino-Hex-3-ulose 6-phosphate. Reaction R05338.
Step 2: D-arabino-Hex-3-ulose 6-phosphate => D-Fructose 6-phosphate. Reaction R05339.
Step 3: D-Fructose 6-phosphate => D-Fructose 1,6-bisphosphate. ATP + D-Fructose 6-phosphate <=> ADP + D-Fructose 1,6-bisphosphate (R00756, EC 2.7.1.11). Catalysed by 6-phosphofructokinase 1: pfkA_1 (C820_001281), pfkA_2 (C820_002706); ATP-dependent phosphofructokinase / diphosphate-dependent phosphofructokinase: pfp (C820_000471).
Step 4: D-Fructose 1,6-bisphosphate <=> D-Glyceraldehyde 3-phosphate. D-Fructose 1,6-bisphosphate <=> Glycerone phosphate + D-Glyceraldehyde 3-phosphate (R01068, EC 4.1.2.13). Catalysed by fructose-bisphosphate aldolase, class II: fba (C820_000176), fbaA (C820_002515).

## Further reactions
Glycine => L-Serine. 5,10-Methylenetetrahydrofolate + Glycine + H2O <=> Tetrahydrofolate + L-Serine (R00945, EC 2.1.2.1). Catalysed by glycine hydroxymethyltransferase: glyA (C820_002259).
2-Phospho-D-glycerate <=> Phosphoenolpyruvate. 2-Phospho-D-glycerate <=> Phosphoenolpyruvate + H2O (R00658, EC 4.2.1.11). Catalysed by enolase 1/2/3: eno (C820_001553).
Acetate <=> Acetyl phosphate. ATP + Acetate <=> ADP + Acetyl phosphate (R00315, EC 2.7.2.1). Catalysed by acetate kinase: ackA (C820_000099).
Acetyl phosphate <=> Acetyl-CoA. Acetyl-CoA + Orthophosphate <=> CoA + Acetyl phosphate (R00230, EC 2.3.1.8). Catalysed by phosphate acetyltransferase: pta (C820_000100).
(2R)-O-Phospho-3-sulfolactate => (2R)-3-Sulfolactate. (2R)-O-Phospho-3-sulfolactate + H2O <=> (2R)-3-Sulfolactate + Orthophosphate (R05789, EC 3.1.3.71). Catalysed by 2-phosphosulfolactate phosphatase: comB (C820_000254).
D-Fructose 1,6-bisphosphate => D-Fructose 6-phosphate. D-Fructose 1,6-bisphosphate + H2O <=> D-Fructose 6-phosphate + Orthophosphate (R00762, EC 3.1.3.11). Catalysed by fructose-1,6-bisphosphatase III: fbp (C820_001367).
L-Serine => 5,10-Methylenetetrahydromethanopterin. L-Serine + 5,6,7,8-Tetrahydromethanopterin <=> 5,10-Methylenetetrahydromethanopterin + Glycine + H2O (R09099, EC 2.1.2.1). Catalysed by glycine hydroxymethyltransferase: glyA.
2-Phospho-D-glycerate <=> 3-Phospho-D-glycerate (R01518, EC 5.4.2.12). Catalysed by 2,3-bisphosphoglycerate-independent phosphoglycerate mutase: gpmI (C820_001551).

## Modules complete in this genome
Serine biosynthesis, glycerate-3P => serine (M00020)
